Glycerophospholipid metabolism in Ligilactobacillus salivarius
Subsystem of Lactobacillus salivarius strain KLW003 (Tjmoutinho/Lactobacillus), a genome-scale metabolic model of Ligilactobacillus salivarius. It holds 10 reactions and 10 genes.
The model file names no subsystems; reactions are grouped by the subsystem or pathway that their identifiers have in BiGG, VMH, KEGG or MetaCyc, so a group may be only a fragment of its pathway.

- H2O + Glycerophosphocholine → H+ + Glycerol-3-phosphate + Choline in the cytosol. sn-Glycero-3-phosphocholine glycerophosphohydrolase (EC 3.1.4.2, 3.1.4.46), encoded by 1624__SBML_DOT^SBML_DOT__peg_._1538 or 1624__SBML_DOT^SBML_DOT__peg_._973 or 1624__SBML_DOT^SBML_DOT__peg_._974.
- NADP + Glycerol-3-phosphate ⇌ NADPH + H+ + Glycerone-phosphate in the cytosol. sn-Glycerol-3-phosphate:NADP+ 2-oxidoreductase (EC 1.1.1.94), encoded by 1624__SBML_DOT^SBML_DOT__peg_._1880 or 1624__SBML_DOT^SBML_DOT__peg_._1880.
- NAD + Glycerol-3-phosphate ⇌ NADH + H+ + Glycerone-phosphate in the cytosol. sn-Glycerol-3-phosphate:NAD+ 2-oxidoreductase (EC 1.1.1.8, 1.1.1.94), encoded by 1624__SBML_DOT^SBML_DOT__peg_._1880 or 1624__SBML_DOT^SBML_DOT__peg_._1880.
- Glycerone-phosphate + Acyl-CoA ⇌ CoA + Acylglycerone phosphate in the cytosol. Acyl-CoA:glycerone-phosphate O-acyltransferase (EC 2.3.1.42), encoded by 1624__SBML_DOT^SBML_DOT__peg_._1523 or 1624__SBML_DOT^SBML_DOT__peg_._1531.
- FAD + H+ + Glycerol-3-phosphate ⇌ Glycerone-phosphate + FADH2 in the cytosol. sn-Glycerol-3-phosphate:(acceptor) 2-oxidoreductase (EC 1.1.5.3, 1.1.99.5), encoded by 1624__SBML_DOT^SBML_DOT__peg_._240.
- H2O + Glycerophosphoethanolamine ⇌ H+ + Glycerol-3-phosphate + Aminoethanol in the cytosol. sn-Glycero-3-phosphoethanolamine glycerophosphohydrolase (EC 3.1.4.2, 3.1.4.46), encoded by 1624__SBML_DOT^SBML_DOT__peg_._1538 or 1624__SBML_DOT^SBML_DOT__peg_._973 or 1624__SBML_DOT^SBML_DOT__peg_._974.
- CTP + Glycerol-3-phosphate → PPi + CDPglycerol in the cytosol. CTP:sn-glycerol-3-phosphate cytidylyltransferase (EC 2.7.7.39), no gene assigned.
- Aminoethanol ⇌ NH3 + Acetaldehyde in the cytosol. ethanolamine ammonia-lyase (acetaldehyde-forming) (EC 4.3.1.7), encoded by 1624__SBML_DOT^SBML_DOT__peg_._981.
- ATP + Choline ⇌ ADP + H+ + Phosphocholine in the cytosol. ATP:choline phosphotransferase (EC 2.7.1.32), encoded by 1624__SBML_DOT^SBML_DOT__peg_._2473.
- CTP + Phosphoethanolamine ⇌ PPi + CDPethanolamine in the cytosol. CTP:ethanolamine-phosphate cytidylyltransferase (EC 2.7.7.14), encoded by 1624__SBML_DOT^SBML_DOT__peg_._997.